Pathway: Biosynthesis of cofactors - Methanosarcina sp. Kolksee (part 2 of 2)
KEGG pathway mek01240
Organism: Methanosarcina sp. Kolksee (Prokaryotes > Archaea > Methanobacteriota > Methanosarcina)
Genes are placed on KEGG's reference pathway by orthology. The organism may not use every step.

[Siroheme biosynthesis, glutamyl-tRNA => siroheme (module M00846, partly present)]
5. Hydroxymethylbilane => Uroporphyrinogen III. Hydroxymethylbilane <=> Uroporphyrinogen III + H2O (R03165, EC 4.2.1.75). Catalysed by uroporphyrinogen-III synthase: MSKOL_2657.
6. Uroporphyrinogen III => Precorrin 2. Reaction R03194 (MSKOL_2658), as in step 1 of module M00924.
7. Precorrin 2 => Sirohydrochlorin. Reaction R03947 (MSKOL_0535), as in step 2 of module M00924.
8. Sirohydrochlorin => Siroheme. Reaction R02864. No gene is listed for this step.

[Cobalamin biosynthesis, aerobic, uroporphyrinogen III => precorrin 2 => cobyrinate a,c-diamide (module M00925, partly present)]
1. Uroporphyrinogen III => Precorrin 2. Reaction R03194 (MSKOL_2658), as in step 1 of module M00924.
2. Precorrin 2 => Precorrin 3A. S-Adenosyl-L-methionine + Precorrin 2 <=> S-Adenosyl-L-homocysteine + Precorrin 3A + H+ (R03948, EC 2.1.1.130). Catalysed by precorrin-2/cobalt-factor-2 C20-methyltransferase: MSKOL_3169.
3. Precorrin 3A => Precorrin 3B. Reaction R05217. No gene is listed for this step.
4. Precorrin 3B => Precorrin 4. S-Adenosyl-L-methionine + Precorrin 3B <=> S-Adenosyl-L-homocysteine + Precorrin 4 (R05180, EC 2.1.1.131). Catalysed by precorrin-3B C17-methyltransferase / cobalt-factor III methyltransferase: MSKOL_3173.
5. Precorrin 4 => Precorrin 5. S-Adenosyl-L-methionine + Precorrin 4 <=> S-Adenosyl-L-homocysteine + Precorrin 5 (R05181, EC 2.1.1.133). Catalysed by precorrin-4/cobalt-precorrin-4 C11-methyltransferase: MSKOL_3170.
6. Precorrin 5 => Precorrin 6X. Reaction R05219. No gene is listed for this step.
7. Precorrin 6X => Precorrin 6Y. Reaction R05150. No gene is listed for this step.
8. Precorrin 6Y => Precorrin 8X. Reaction R05149. No gene is listed for this step.
9. Precorrin 8X <=> Hydrogenobyrinate (R05177, EC 5.4.99.61). Catalysed by precorrin-8X/cobalt-precorrin-8 methylmutase: MSKOL_3174.
10. Hydrogenobyrinate => Hydrogenobyrinate a,c diamide. Hydrogenobyrinate + 2 L-Glutamine + 2 ATP + 2 H2O <=> Hydrogenobyrinate a,c diamide + 2 Orthophosphate + 2 L-Glutamate + 2 ADP (R05224, EC 6.3.5.9). Catalysed by cobyrinic acid a,c-diamide synthase: MSKOL_0088.
11. Hydrogenobyrinate a,c diamide => Cob(II)yrinate a,c diamide. Hydrogenobyrinate a,c diamide + Cobalt ion + ATP + H2O <=> Cob(II)yrinate a,c diamide + Orthophosphate + ADP + H+ (R05227, EC 6.6.1.2). Catalysed by cobaltochelatase CobN: MSKOL_0444, MSKOL_1178.

[NAD biosynthesis, aspartate => quinolinate => NAD (module M00115, partly present)]
1. L-Aspartate => Iminoaspartate. L-Aspartate + NAD+ <=> Iminoaspartate + NADH + H+ (R07410, EC 1.4.1.21). Catalysed by aspartate dehydrogenase: MSKOL_0747. Alternatively: L-Aspartate + NADP+ <=> Iminoaspartate + NADPH + H+ (R07407, EC 1.4.1.21). Catalysed by aspartate dehydrogenase: MSKOL_0747.
2. Iminoaspartate => Quinolinate. Quinolinate + 2 H2O + Orthophosphate <=> Iminoaspartate + Glycerone phosphate (R04292, EC 2.5.1.72). Catalysed by quinolinate synthase: MSKOL_0748, MSKOL_1336.
3. Quinolinate => Nicotinate D-ribonucleotide. Nicotinate D-ribonucleotide + Diphosphate + CO2 <=> Quinolinate + 5-Phospho-alpha-D-ribose 1-diphosphate (R03348, EC 2.4.2.19). Catalysed by nicotinate-nucleotide pyrophosphorylase (carboxylating): MSKOL_0746, MSKOL_3283.
4. Nicotinate D-ribonucleotide => Deamino-NAD+. Reaction R03005. No gene is listed for this step.
5. Deamino-NAD+ => NAD+. ATP + Deamino-NAD+ + Ammonia <=> AMP + Diphosphate + NAD+ (R00189, EC 6.3.1.5). Catalysed by NAD+ synthase: MSKOL_0644, MSKOL_1004.

[Cobalamin biosynthesis, cobyrinate a,c-diamide => cobalamin (module M00122, partly present)]
1. Cob(II)yrinate a,c diamide => Adenosyl cobyrinate a,c diamide. 2 ATP + 2 Cob(II)yrinate a,c diamide + [Reduced NADPH---hemoprotein reductase] <=> 2 Triphosphate + 2 Adenosyl cobyrinate a,c diamide + [Oxidized NADPH---hemoprotein reductase] (R12184, EC 2.5.1.17). Catalysed by cob(I)alamin adenosyltransferase: MSKOL_0557.
2. Adenosyl cobyrinate a,c diamide => Adenosyl cobyrinate hexaamide. Adenosyl cobyrinate a,c diamide + 4 L-Glutamine + 4 ATP + 4 H2O <=> Adenosyl cobyrinate hexaamide + 4 L-Glutamate + 4 Orthophosphate + 4 ADP (R05225, EC 6.3.5.10). Catalysed by adenosylcobyric acid synthase: MSKOL_0948.
3. Adenosyl cobyrinate hexaamide => Adenosyl cobinamide. ATP + Adenosyl cobyrinate hexaamide + (R)-1-Aminopropan-2-ol <=> ADP + Orthophosphate + Adenosyl cobinamide (R07302, EC 6.3.1.10). Catalysed by adenosylcobinamide-phosphate synthase: MSKOL_1293.
4. Adenosyl cobinamide => Adenosyl cobinamide phosphate. Reaction R05221 or R06558. No gene is listed for this step.
- Alternative to steps 3-4: Adenosyl cobyrinate hexaamide => Adenosyl cobinamide phosphate. Adenosyl cobyrinate hexaamide + D-1-Aminopropan-2-ol O-phosphate + ATP <=> Adenosyl cobinamide phosphate + ADP + Orthophosphate (R06529, EC 6.3.1.10). Catalysed by adenosylcobinamide-phosphate synthase: MSKOL_1293.
5. Adenosyl cobinamide phosphate => Adenosine-GDP-cobinamide. Reaction R05222. No gene is listed for this step.
6. New starting compound: Dimethylbenzimidazole => N1-(5-Phospho-alpha-D-ribosyl)-5,6-dimethylbenzimidazole. Reaction R04148. No gene is listed for this step.
7. N1-(5-Phospho-alpha-D-ribosyl)-5,6-dimethylbenzimidazole => alpha-Ribazole. Reaction R04594. No gene is listed for this step.
8. Adenosine-GDP-cobinamide + alpha-Ribazole => Cobamide coenzyme. Cobamide coenzyme + GMP <=> Adenosine-GDP-cobinamide + alpha-Ribazole (R05223, EC 2.7.8.26). Catalysed by adenosylcobinamide-GDP ribazoletransferase: MSKOL_1291.

[Riboflavin biosynthesis, fungi, GTP => riboflavin/FMN/FAD (module M00911, partly present)]
1. GTP => 2,5-Diamino-6-(5-phospho-D-ribosylamino)pyrimidin-4(3H)-one. Reaction R00425. No gene is listed for this step.
2. 2,5-Diamino-6-(5-phospho-D-ribosylamino)pyrimidin-4(3H)-one => 2,5-Diamino-6-(5-phospho-D-ribitylamino)pyrimidin-4(3H)-one. 2,5-Diamino-6-(5-phospho-D-ribosylamino)pyrimidin-4(3H)-one + NADH + H+ <=> 2,5-Diamino-6-(5-phospho-D-ribitylamino)pyrimidin-4(3H)-one + NAD+ (R09375, EC 1.1.1.302). Catalysed by 2,5-diamino-6-(ribosylamino)-4(3H)-pyrimidinone 5'-phosphate reductase: MSKOL_0223, MSKOL_3121. Alternatively: 2,5-Diamino-6-(5-phospho-D-ribosylamino)pyrimidin-4(3H)-one + NADPH + H+ <=> 2,5-Diamino-6-(5-phospho-D-ribitylamino)pyrimidin-4(3H)-one + NADP+ (R09376, EC 1.1.1.302). Catalysed by 2,5-diamino-6-(ribosylamino)-4(3H)-pyrimidinone 5'-phosphate reductase: MSKOL_0223, MSKOL_3121.
3. 2,5-Diamino-6-(5-phospho-D-ribitylamino)pyrimidin-4(3H)-one => 5-Amino-6-(5'-phospho-D-ribitylamino)uracil. Reaction R09377. No gene is listed for this step.
4. 5-Amino-6-(5'-phospho-D-ribitylamino)uracil => 5-Amino-6-(1-D-ribitylamino)uracil. Reaction R07280. No gene is listed for this step.
5. New starting compound: D-Ribulose 5-phosphate => L-3,4-Dihydroxybutan-2-one 4-phosphate. D-Ribulose 5-phosphate <=> L-3,4-Dihydroxybutan-2-one 4-phosphate + Formate (R07281, EC 4.1.99.12). Catalysed by 3,4-dihydroxy 2-butanone 4-phosphate synthase: MSKOL_0483.
6. 5-Amino-6-(1-D-ribitylamino)uracil + L-3,4-Dihydroxybutan-2-one 4-phosphate => 6,7-Dimethyl-8-(D-ribityl)lumazine. 5-Amino-6-(1-D-ribitylamino)uracil + L-3,4-Dihydroxybutan-2-one 4-phosphate <=> 6,7-Dimethyl-8-(D-ribityl)lumazine + 2 H2O + Orthophosphate (R04457, EC 2.5.1.78). Catalysed by 6,7-dimethyl-8-ribityllumazine synthase: MSKOL_1056.
7. 6,7-Dimethyl-8-(D-ribityl)lumazine => Riboflavin. 2 6,7-Dimethyl-8-(D-ribityl)lumazine <=> Riboflavin + 5-Amino-6-(1-D-ribitylamino)uracil (R00066, EC 2.5.1.9). Catalysed by riboflavin synthase: MSKOL_1055.
8. Riboflavin => FMN. Reaction R00549. No gene is listed for this step.
9. FMN => FAD. Reaction R00161. No gene is listed for this step.

[Coenzyme A biosynthesis, archaea, 2-oxoisovalerate => 4-phosphopantoate => CoA (module M00914, partly present)]
1. 3-Methyl-2-oxobutanoic acid => 2-Dehydropantoate. Reaction R01226. No gene is listed for this step.
2. 2-Dehydropantoate => (R)-Pantoate. Reaction R02472. No gene is listed for this step.
3. (R)-Pantoate => (R)-4-Phosphopantoate. ATP + (R)-Pantoate <=> ADP + (R)-4-Phosphopantoate (R09378, EC 2.7.1.169). Catalysed by pantoate kinase: MSKOL_1528.
4. (R)-4-Phosphopantoate => D-4'-Phosphopantothenate. ATP + (R)-4-Phosphopantoate + beta-Alanine <=> AMP + Diphosphate + D-4'-Phosphopantothenate (R09379, EC 6.3.2.36). Catalysed by 4-phosphopantoate---beta-alanine ligase: MSKOL_1527.
5. D-4'-Phosphopantothenate => (R)-4'-Phosphopantothenoyl-L-cysteine. CTP + D-4'-Phosphopantothenate + L-Cysteine <=> CMP + Diphosphate + (R)-4'-Phosphopantothenoyl-L-cysteine (R04231, EC 6.3.2.5). Catalysed by phosphopantothenoylcysteine decarboxylase / phosphopantothenate---cysteine ligase: MSKOL_1529.
6. (R)-4'-Phosphopantothenoyl-L-cysteine => Pantetheine 4'-phosphate. (R)-4'-Phosphopantothenoyl-L-cysteine <=> Pantetheine 4'-phosphate + CO2 (R03269, EC 4.1.1.36). Catalysed by phosphopantothenoylcysteine decarboxylase / phosphopantothenate---cysteine ligase: MSKOL_1529.
7. Pantetheine 4'-phosphate => Dephospho-CoA. ATP + Pantetheine 4'-phosphate <=> Diphosphate + Dephospho-CoA (R03035, EC 2.7.7.3). Catalysed by pantetheine-phosphate adenylyltransferase: MSKOL_1546.
8. Dephospho-CoA => CoA. GTP + Dephospho-CoA <=> GDP + CoA (R12608, EC 2.7.1.237). Catalysed by GTP-dependent dephospho-CoA kinase: MSKOL_0630.

[C1-unit interconversion, prokaryotes (module M00140, partly present)]
1. Tetrahydrofolate => 5,10-Methylenetetrahydrofolate. 5,10-Methylenetetrahydrofolate + Glycine + H2O <=> Tetrahydrofolate + L-Serine (R00945, EC 2.1.2.1). Catalysed by glycine hydroxymethyltransferase: MSKOL_1009.
2. 5,10-Methylenetetrahydrofolate <=> 5,10-Methenyltetrahydrofolate. 5,10-Methylenetetrahydrofolate + NADP+ <=> 5,10-Methenyltetrahydrofolate + NADPH (R01220, EC 1.5.1.5). Catalysed by methylenetetrahydrofolate dehydrogenase (NADP+) / methenyltetrahydrofolate cyclohydrolase: MSKOL_1010.
3. 5,10-Methenyltetrahydrofolate <=> 10-Formyltetrahydrofolate. 5,10-Methenyltetrahydrofolate + H2O <=> 10-Formyltetrahydrofolate + H+ (R01655, EC 3.5.4.9). Catalysed by methylenetetrahydrofolate dehydrogenase (NADP+) / methenyltetrahydrofolate cyclohydrolase: MSKOL_1010.
4. 10-Formyltetrahydrofolate => Tetrahydrofolate. Reaction R00943. No gene is listed for this step.

[Further reactions]
- L-Glutamate => L-Glutamyl-tRNA(Glu). tRNA(Glu) + L-Glutamate + ATP <=> L-Glutamyl-tRNA(Glu) + Diphosphate + AMP (R05578, EC 6.1.1.17). Catalysed by glutamyl-tRNA synthetase: MSKOL_0526.
- 3-Ketoglutaryl-[acp] methyl ester => 3-Hydroxyglutaryl-[acp] methyl ester. 3-Ketoglutaryl-[acp] methyl ester + NADPH + H+ <=> 3-Hydroxyglutaryl-[acp] methyl ester + NADP+ (R10116, EC 1.1.1.100). Catalysed by 3-oxoacyl-[acyl-carrier protein] reductase: MSKOL_2450, MSKOL_2451.
- 3-Ketopimeloyl-[acp] methyl ester => 3-Hydroxypimeloyl-[acp] methyl ester. 3-Ketopimeloyl-[acp] methyl ester + NADPH + H+ <=> 3-Hydroxypimeloyl-[acp] methyl ester + NADP+ (R10120, EC 1.1.1.100). Catalysed by 3-oxoacyl-[acyl-carrier protein] reductase: MSKOL_2450, MSKOL_2451.
- Adenylyl-[sulfur-carrier protein] => Thiocarboxy-[sulfur-carrier protein]. [Enzyme]-S-sulfanylcysteine + Adenylyl-[sulfur-carrier protein] + Reduced acceptor <=> AMP + Thiocarboxy-[sulfur-carrier protein] + [Enzyme]-cysteine + Acceptor (R07461, EC 2.8.1.4). Catalysed by tRNA uracil 4-sulfurtransferase: MSKOL_1358, MSKOL_1766.
- 4-Hydroxy-3-polyprenylbenzoate => 2-Polyprenylphenol. 2-Polyprenylphenol + CO2 <=> 4-Hydroxy-3-polyprenylbenzoate (R04985, EC 4.1.1.98). Catalysed by flavin prenyltransferase: MSKOL_2566.
- L-Formylkynurenine => L-Kynurenine. L-Formylkynurenine + H2O <=> Formate + L-Kynurenine (R01959, EC 3.5.1.9). Catalysed by arylformamidase: MSKOL_0663.
- D-Fructose 6-phosphate => D-Mannose 6-phosphate. D-Mannose 6-phosphate <=> D-Fructose 6-phosphate (R00772, EC 5.3.1.8). Catalysed by mannose-6-phosphate isomerase: MSKOL_0616.
- D-Mannose 1-phosphate => GDP-mannose. GTP + D-Mannose 1-phosphate <=> Diphosphate + GDP-mannose (R00885, EC 2.7.7.13). Catalysed by mannose-1-phosphate guanylyltransferase: MSKOL_2802.
- 6-(Hydroxymethyl)-7,8-dihydropterin => Dihydropteroate. 6-(Hydroxymethyl)-7,8-dihydropterin + 4-Aminobenzoate <=> Dihydropteroate + H2O (R03066, EC 2.5.1.15). Catalysed by dihydropteroate synthase: MSKOL_2159.
- 6-Hydroxymethyl-7,8-dihydropterin diphosphate => Dihydropteroate. 6-Hydroxymethyl-7,8-dihydropterin diphosphate + 4-Aminobenzoate <=> Diphosphate + Dihydropteroate (R03067, EC 2.5.1.15). Catalysed by dihydropteroate synthase: MSKOL_2159.
- D-Glucose 1-phosphate => UDP-glucose. UTP + D-Glucose 1-phosphate <=> Diphosphate + UDP-glucose (R00289, EC 2.7.7.9). Catalysed by UTP--glucose-1-phosphate uridylyltransferase: MSKOL_0146, MSKOL_2195.
- UDP-glucose => UDP-glucuronate. UDP-glucose + H2O + 2 NAD+ <=> UDP-glucuronate + 2 NADH + 2 H+ (R00286, EC 1.1.1.22). Catalysed by UDPglucose 6-dehydrogenase: MSKOL_0147.
- 2-Oxo-3-hydroxy-4-phosphobutanoate <=> O-Phospho-4-hydroxy-L-threonine. O-Phospho-4-hydroxy-L-threonine + 2-Oxoglutarate <=> 2-Oxo-3-hydroxy-4-phosphobutanoate + L-Glutamate (R05085, EC 2.6.1.52). Catalysed by phosphoserine aminotransferase: MSKOL_3273.
- Thiamin monophosphate => Thiamine. Thiamin monophosphate + H2O <=> Thiamine + Orthophosphate (R02135, EC 3.1.3.1). Catalysed by alkaline phosphatase: MSKOL_1479.
- L-Valine <=> 3-Methyl-2-oxobutanoic acid. L-Valine + 2-Oxoglutarate <=> 3-Methyl-2-oxobutanoic acid + L-Glutamate (R01214, EC 2.6.1.42). Catalysed by branched-chain amino acid aminotransferase: MSKOL_1314, MSKOL_2849.
- L-Aspartate => beta-Alanine. L-Aspartate <=> beta-Alanine + CO2 (R00489, EC 4.1.1.11). Catalysed by tyrosine decarboxylase / aspartate 1-decarboxylase: MSKOL_3476.
- D-Ribose 5-phosphate + D-Glyceraldehyde 3-phosphate + L-Glutamine => Pyridoxal phosphate. D-Ribose 5-phosphate + D-Glyceraldehyde 3-phosphate + L-Glutamine <=> Pyridoxal phosphate + L-Glutamate + 3 H2O + Orthophosphate (R10089, EC 4.3.3.6). Catalysed by pyridoxal 5'-phosphate synthase pdxS subunit: MSKOL_1370, MSKOL_1475; pyridoxal 5'-phosphate synthase pdxT subunit: MSKOL_1474.
- 7,8-Dihydroneopterin 3'-triphosphate => 7,8-Dihydroneopterin. 7,8-Dihydroneopterin 3'-triphosphate + 3 H2O <=> 7,8-Dihydroneopterin + 3 Orthophosphate (R04620, EC 3.1.3.1). Catalysed by alkaline phosphatase: MSKOL_1479.
- Phylloquinone => Phylloquinol. Phylloquinone + NADH + H+ <=> Phylloquinol + NAD+ (R03816, EC 1.6.5.2). Catalysed by NAD(P)H dehydrogenase (quinone): MSKOL_0232, MSKOL_3287; NAD(P)H dehydrogenase (quinone): MSKOL_2826.
- 7,8-Dihydroneopterin 3'-triphosphate => 6-Pyruvoyltetrahydropterin. 7,8-Dihydroneopterin 3'-triphosphate <=> 6-Pyruvoyltetrahydropterin + Triphosphate (R04286, EC 4.2.3.12). Catalysed by 6-pyruvoyltetrahydropterin/6-carboxytetrahydropterin synthase: MSKOL_0887, MSKOL_1088.
- 4-Methyl-5-(2-phosphooxyethyl)thiazole + 4-Amino-5-hydroxymethyl-2-methylpyrimidine diphosphate => Thiamin monophosphate. 4-Amino-5-hydroxymethyl-2-methylpyrimidine diphosphate + 4-Methyl-5-(2-phosphooxyethyl)thiazole <=> Diphosphate + Thiamin monophosphate (R03223, EC 2.5.1.3). Catalysed by thiamine-phosphate pyrophosphorylase: MSKOL_1343; hydroxymethylpyrimidine kinase / phosphomethylpyrimidine kinase / thiamine-phosphate diphosphorylase: MSKOL_2162; thiamine-phosphate diphosphorylase: MSKOL_1786.
- Menaquinone => Menaquinol. Menaquinone + H+ + NADH <=> Menaquinol + NAD+ (R02964, EC 1.6.5.2). Catalysed by NAD(P)H dehydrogenase (quinone): MSKOL_0232, MSKOL_3287; NAD(P)H dehydrogenase (quinone): MSKOL_2826.
- NAD+ => NADP+. ATP + NAD+ <=> ADP + NADP+ (R00104, EC 2.7.1.23). Catalysed by NAD+ kinase: MSKOL_2007.
- 6-Hydroxymethyl-7,8-dihydropterin diphosphate => N-[(7,8-Dihydropterin-6-yl)methyl]-4-(beta-D-ribofuranosyl)aniline 5'-phosphate. 6-Hydroxymethyl-7,8-dihydropterin diphosphate + 4-(beta-D-Ribofuranosyl)aniline 5'-phosphate <=> N-[(7,8-Dihydropterin-6-yl)methyl]-4-(beta-D-ribofuranosyl)aniline 5'-phosphate + Diphosphate (R10339, EC 2.5.1.105). Catalysed by 7,8-dihydropterin-6-yl-methyl-4-(beta-D-ribofuranosyl)aminobenzene 5'-phosphate synthase: MSKOL_0192, MSKOL_2258.
- 4-Amino-5-hydroxymethyl-2-methylpyrimidine => 4-Amino-2-methyl-5-(phosphooxymethyl)pyrimidine. ATP + 4-Amino-5-hydroxymethyl-2-methylpyrimidine <=> ADP + 4-Amino-2-methyl-5-(phosphooxymethyl)pyrimidine (R03471, EC 2.7.1.49). Catalysed by hydroxymethylpyrimidine kinase / phosphomethylpyrimidine kinase / thiamine-phosphate diphosphorylase: MSKOL_2162.
- 5-(2-Hydroxyethyl)-4-methylthiazole => 4-Methyl-5-(2-phosphooxyethyl)thiazole. ATP + 5-(2-Hydroxyethyl)-4-methylthiazole <=> ADP + 4-Methyl-5-(2-phosphooxyethyl)thiazole (R04448, EC 2.7.1.50). Catalysed by hydroxyethylthiazole kinase: MSKOL_1344.
- L-Methionine => S-Adenosyl-L-methionine. Orthophosphate + Diphosphate + S-Adenosyl-L-methionine <=> ATP + L-Methionine + H2O (R00177, EC 2.5.1.6). Catalysed by S-adenosylmethionine synthetase: MSKOL_0751, MSKOL_3292.
- Nicotinate => Nicotinate D-ribonucleotide. Nicotinate D-ribonucleotide + Diphosphate + ADP + Orthophosphate <=> Nicotinate + 5-Phospho-alpha-D-ribose 1-diphosphate + ATP + H2O + H+ (R01724, EC 6.3.4.21). Catalysed by nicotinate phosphoribosyltransferase: MSKOL_1330.
- Cob(I)alamin => Cobamide coenzyme. ATP + Cob(I)alamin <=> Triphosphate + Cobamide coenzyme (R01492, EC 2.5.1.17). Catalysed by cob(I)alamin adenosyltransferase: MSKOL_0557.
- 5,6,7,8-Tetrahydromethanopterin => Tetrahydrosarcinapterin. ATP + 5,6,7,8-Tetrahydromethanopterin + L-Glutamate <=> ADP + Orthophosphate + Tetrahydrosarcinapterin (R09594, EC 6.3.2.33). Catalysed by tetrahydromethanopterin:alpha-L-glutamate ligase: MSKOL_2330.
- L-Cysteine => [Enzyme]-S-sulfanylcysteine. [Enzyme]-cysteine + L-Cysteine <=> [Enzyme]-S-sulfanylcysteine + L-Alanine (R07460, EC 2.8.1.7). Catalysed by cysteine desulfurase: MSKOL_0408, MSKOL_1339, MSKOL_2332.
- 7,8-Dihydromethanopterin => 5,6,7,8-Tetrahydromethanopterin. 5,6,7,8-Tetrahydromethanopterin + Acceptor <=> 7,8-Dihydromethanopterin + Reduced acceptor (R10802, EC 1.5.99.15). Catalysed by dihydromethanopterin reductase (acceptor): MSKOL_2775.

[Modules complete in this genome]
- Adenine ribonucleotide biosynthesis, IMP => ADP,ATP (M00049)
- De novo pyrimidine biosynthesis, glutamine (+ PRPP) => UMP (M00051)
- Pyrimidine ribonucleotide biosynthesis, UMP => UDP/UTP,CDP/CTP (M00052)
- F420 biosynthesis, archaea (M00378)
- 2-Oxocarboxylic acid chain extension, 2-oxoglutarate => 2-oxoadipate => 2-oxopimelate => 2-oxosuberate (M00608)
- Heme biosynthesis, archaea, siroheme => heme (M00847)
- Coenzyme F430 biosynthesis, sirohydrochlorin => coenzyme F430 (M00836)
- Molybdenum cofactor biosynthesis, GTP => molybdenum cofactor (M00880)
- Pyridoxal phosphate biosynthesis, R5P + glyceraldehyde-3P + glutamine => pyridoxal-P (M00916)
- Methanofuran biosynthesis (M00935)
- Thiamine biosynthesis, archaea, AIR (+ NAD+) => TMP/TPP (M00896)
